Model Exported from COBRA Toolbox (sybirg/S12_gem): L-tyrosine degradation I
Organism: an organism or community that the file does not name
4 reactions and 4 genes.

- 4-fumaryl-acetoacetate + H2O → acetoacetate + fumarate + H+ in the unknownCompartment1. fumarylacetoacetate hydrolase, encoded by RPPX_RS13960.
- 2-oxoglutarate + L-tyrosine ⇌ L-glutamate + 3-(4-hydroxyphenyl)pyruvate in the unknownCompartment1. L-tyrosine transaminase;tyrosine aminotransferase;L-tyrosine:2-oxoglutarate aminotransferase, encoded by RPPX_RS17110.
- oxygen + 3-(4-hydroxyphenyl)pyruvate → CO2 + homogentisate in the unknownCompartment1. 4-hydroxyphenylpyruvate dioxygenase, encoded by RPPX_RS21180.
- homogentisate + oxygen → 4-maleyl-acetoacetate + H+ in the unknownCompartment1. homogentisate 1,2-dioxygenase;homogentisate dioxygenase;homogentisate oxygenase, encoded by RPPX_RS13955.